Path2Models BMID000000141474: D-Arginine and D-ornithine metabolism
Organism: Roseobacter denitrificans (strain ATCC 33942 / OCh 114)
4 reactions and 1 gene.
The model assigns no subsystems; reactions are grouped by the KEGG pathway of their KEGG reaction, so a group may be only a fragment of its pathway. Arrows are two-way because the pipeline did not curate directions.

1. D-Arginine:2-oxoglutarate aminotransferase, EC 2.6.1.21
   D-argininium(1+) + a 2-oxocarboxylate <-> 5-guanidino-2-oxopentanoate + a D-amino acid  (intracellular)
   Genes: RD1_1004

2. D-Ornithine:2-oxoglutarate aminotransferase, EC 2.6.1.21
   D-ornithinium(1+) + a 2-oxocarboxylate <-> 5-amino-2-oxopentanoic acid zwitterion + a D-amino acid  (intracellular)
   Genes: RD1_1004

3. D-Ornithine:oxygen oxidoreductase (deaminating), EC 1.4.3.3
   NH4(+) + 5-amino-2-oxopentanoic acid zwitterion + hydrogen peroxide <-> D-ornithinium(1+) + H2O + dioxygen  (intracellular)
   Genes: RD1_1004

4. ornithine racemase, EC 5.1.1.10, 5.1.1.12, 5.1.1.9
   L-ornithinium(1+) <-> D-ornithinium(1+)  (intracellular)